Glycolysis/gluconeogenesis in Streptococcus pneumoniae GA47628
Subsystem of AGORA2 Streptococcus pneumoniae GA47628, a genome-scale metabolic model of Streptococcus pneumoniae GA47628, version 2.01. It holds 30 reactions and 30 genes.

1. 6-phospho-beta-glucosidase (6PHBG), EC 3.2.1.86
   H2O + Salicin 6-phosphate => 2-(Hydroxymethyl)phenol + D-Glucose 6-phosphate  (cytosol)
   Genes: CN60_RS06575 or CN60_RS05885 or CN60_RS04730
   MetaNetX MNXR68225

2. alpha-D-Glucose 6-phosphate ketol-isomerase (G6PI), EC 5.3.1.9
   D-Glucose 6-phosphate <=> beta-D-glucose 6-phosphate  (cytosol)
   Genes: CN60_RS12965
   MetaNetX MNXR69084

3. beta-D-Glucose 6-phosphate ketol-isomerase (G6PI3), EC 5.3.1.9
   beta-D-glucose 6-phosphate <=> D-Fructose 6-phosphate  (cytosol)
   Genes: CN60_RS12965
   MetaNetX MNXR82946

4. Phosphofructokinase (PFK), EC 2.7.1.11
   ATP + D-Fructose 6-phosphate => ADP + D-Fructose 1,6-bisphosphate + H+  (cytosol)
   Genes: 760843.3.871_22.peg
   MetaNetX MNXR102507

5. Fructose-Bisphosphate Aldolase (FBA), EC 4.1.2.13
   D-Fructose 1,6-bisphosphate <=> Dihydroxyacetone phosphate + Glyceraldehyde 3-phosphate  (cytosol)
   Genes: 760843.3.594_5.peg
   Rhea 14732; KEGG R01068; MetaNetX MNXR99459

6. Triose-Phosphate Isomerase (TPI), EC 5.3.1.1
   Dihydroxyacetone phosphate <=> Glyceraldehyde 3-phosphate  (cytosol)
   Genes: 760843.3.1469_45.peg
   KEGG R01015; MetaNetX MNXR104918

7. glyceraldehyde-3-phosphate dehydrogenase (NADP+) irreversible (D_GLY3PRi)
   Glyceraldehyde 3-phosphate + H2O + NADP+ => 3-Phospho-D-glycerate + 2 H+ + NADPH  (cytosol)
   Genes: CN60_RS08530

8. Phosphoglycerate Kinase (PGK), EC 2.7.2.3
   3-Phospho-D-glycerate + ATP <=> 3-Phospho-D-glyceroyl phosphate + ADP  (cytosol)
   Genes: 760843.3.502_30.peg
   Rhea 14804; KEGG R01512; MetaNetX MNXR102538

9. Glyceraldehyde-3-Phosphate Dehydrogenase (GAPD), EC 1.2.1.12, 1.2.1.59
   Glyceraldehyde 3-phosphate + NAD+ + phosphate <=> 3-Phospho-D-glyceroyl phosphate + H+ + NADH  (cytosol)
   Genes: 760843.3.1913_11.peg
   Rhea 10303; KEGG R01061; MetaNetX MNXR100040

10. D-Glyceraldehyde-3-phosphate:NADP+ oxidoreductase(phosphorylating) (GAPD_NADP), EC 1.2.1.13, 1.2.1.59
   Glyceraldehyde 3-phosphate + NADP+ + phosphate <=> 3-Phospho-D-glyceroyl phosphate + H+ + NADPH  (cytosol)
   Genes: 760843.3.1111_12.peg
   MetaNetX MNXR50925

11. Phosphoglycerate Mutase (PGM), EC 5.4.2.1, 5.4.2.11, 5.4.2.12
   D-Glycerate 2-phosphate <=> 3-Phospho-D-glycerate  (cytosol)
   Genes: 760843.3.1549_33.peg
   Rhea 15904; KEGG R01518; MetaNetX MNXR102547

12. Glucose-6-Phosphate Isomerase (PGI), EC 5.3.1.9
   D-Glucose 6-phosphate <=> D-Fructose 6-phosphate  (cytosol)
   Genes: 760843.3.1973_27.peg
   MetaNetX MNXR102535

13. Phosphoglucomutase (PGMT), EC 5.4.2.2, 5.4.2.5, 5.4.2.8
   D-Glucose 1-phosphate <=> D-Glucose 6-phosphate  (cytosol)
   Genes: CN60_RS09845
   KEGG R08639; MetaNetX MNXR102548

14. Salicin 6 phosphate glucohydrolase (6PHBG2), EC 3.2.1.86
   H2O + Salicin 6-phosphate => 2-(Hydroxymethyl)phenol + beta-D-glucose 6-phosphate  (cytosol)
   Genes: CN60_RS04730 or CN60_RS06575 or CN60_RS05885
   MetaNetX MNXR54928

15. Arbutin 6-phosphate glucohydrolase (AB6PGH), EC 3.2.1.86
   Arbutin 6-phosphate + H2O => D-Glucose 6-phosphate + Hydroquinone  (cytosol)
   Genes: CN60_RS06575 or CN60_RS05885 or CN60_RS04730
   MetaNetX MNXR80352

16. Arbutin 6-phosphate glucohydrolase (AB6PGH2), EC 3.2.1.86
   Arbutin 6-phosphate + H2O => beta-D-glucose 6-phosphate + Hydroquinone  (cytosol)
   Genes: CN60_RS06575 or CN60_RS05885 or CN60_RS04730
   MetaNetX MNXR79708

17. Acetyl Coenzyme A Synthetase (ACS), EC 6.2.1.1
   Acetate + ATP + CoA => Acetyl-CoA + AMP + Diphosphate  (cytosol)
   Rhea 23179; KEGG R00235; MetaNetX MNXR95413

18. pyruvate dehydrogenase (dihydrolipoamide) reversible (PDHbr), EC 2.3.1.12
   S-Acetyldihydrolipoamide + CoA <=> Acetyl-CoA + dihydrolipoamide  (cytosol)
   Genes: CN60_RS07895
   MetaNetX MNXR55828

19. pyruvate dehydrogenase (dihydrolipoamide dehydrogenase) (PDHc), EC 1.8.1.4
   dihydrolipoamide + NAD+ => H+ + lipoamide + NADH  (cytosol)
   Genes: CN60_RS07900 or CN60_RS10300
   MetaNetX MNXR55548

20. alcohol dehydrogenase (ethanol) (ALCD2x), EC 1.1.1.1, 1.1.1.71
   Ethanol + NAD+ <=> Acetaldehyde + H+ + NADH  (cytosol)
   Genes: CN60_RS11495 or CN60_RS04615 or CN60_RS12640
   Rhea 25293; KEGG R00754; MetaNetX MNXR95725

21. 6-phospho-beta-glucosidase (BGLA1), EC 3.2.1.86
   6-Phospho-beta-D-glucosyl-(1,4)-D-glucose + H2O => D-Glucose 6-phosphate + D-glucose  (cytosol)
   Genes: CN60_RS05885 or CN60_RS06575 or CN60_RS04730
   MetaNetX MNXR93692

22. aldose 1-epimerase (glucose), reversible (GALM1r), EC 5.1.3.3
   beta D-glucose <=> D-glucose  (cytosol)
   Genes: CN60_RS03535
   MetaNetX MNXR93728

23. Hexokinase (D-Glucose:ATP) (HEX1), EC 2.7.1.1, 2.7.1.2
   ATP + D-glucose => ADP + D-Glucose 6-phosphate + H+  (cytosol)
   Genes: CN60_RS06285
   Rhea 17828; KEGG R00299; MetaNetX MNXR100612

24. Enolase (ENO), EC 4.2.1.11
   D-Glycerate 2-phosphate <=> H2O + Phosphoenolpyruvate  (cytosol)
   Genes: 760843.3.1119_3.peg
   Rhea 10167; KEGG R00658; MetaNetX MNXR97932

25. Pyruvate Kinase (PYK), EC 2.7.1.40
   ADP + H+ + Phosphoenolpyruvate => ATP + Pyruvate  (cytosol)
   Genes: 760843.3.872_36.peg
   Rhea 18160; KEGG R00200; MetaNetX MNXR103371

26. L-Lactate Dehydrogenase (LDH_L), EC 1.1.1.27
   L-lactate + NAD+ <=> H+ + NADH + Pyruvate  (cytosol)
   Genes: CN60_RS08785
   Rhea 23447; KEGG R00703; MetaNetX MNXR101040

27. fructose-1-phosphate kinase (FRUK), EC 2.7.1.56
   ATP + D-Fructose 1-phosphate => ADP + D-Fructose 1,6-bisphosphate + H+  (cytosol)
   Genes: CN60_RS08655 and CN60_RS07220
   MetaNetX MNXR2301

28. glucose-1-phosphate adenylyltransferase (GLGC), EC 2.7.7.27
   ATP + D-Glucose 1-phosphate + H+ => ADP alpha-D-glucoside(2-) + Diphosphate  (cytosol)
   Genes: CN60_RS08545 and CN60_RS08540
   MetaNetX MNXR33815

29. ATPD-glucose 6-phosphotransferase (HEXb), EC 2.7.1.1
   ATP + beta D-glucose => ADP + beta-D-glucose 6-phosphate + H+  (cytosol)
   Genes: CN60_RS06285
   MetaNetX MNXR5673

30. Phosphofructokinase (PFK_2), EC 2.7.1.11
   ATP + D-Tagatose 6-phosphate => ADP + H+ + D-Tagatose 1,6-biphosphate  (cytosol)
   Genes: (CN60_RS07220 and CN60_RS08655) or CN60_RS07330
   MetaNetX MNXR4173